Terpenoid backbone biosynthesis - Helicobacter pylori Aklavik86
KEGG pathway hpyk00900
Organism: Helicobacter pylori Aklavik86 (Prokaryotes > Bacteria > Campylobacterota > Helicobacter)
Projected from a reference pathway through KEGG orthologs, so not all of it need apply to this organism.
Class: Metabolism > Metabolism of terpenoids and polyketides

[C5 isoprenoid biosynthesis, non-mevalonate pathway (module M00096, partly present)]
(1) D-Glyceraldehyde 3-phosphate + Pyruvate <=> 1-Deoxy-D-xylulose 5-phosphate. Pyruvate + D-Glyceraldehyde 3-phosphate <=> 1-Deoxy-D-xylulose 5-phosphate + CO2 (R05636, EC 2.2.1.7). Catalysed by 1-deoxy-D-xylulose-5-phosphate synthase: HPAKL86_03590.
(2) 1-Deoxy-D-xylulose 5-phosphate => 2-C-Methyl-D-erythritol 4-phosphate. 2-C-Methyl-D-erythritol 4-phosphate + NADP+ <=> 1-Deoxy-D-xylulose 5-phosphate + NADPH + H+ (R05688, EC 1.1.1.267). Catalysed by 1-deoxy-D-xylulose-5-phosphate reductoisomerase: HPAKL86_01670.
(3) 2-C-Methyl-D-erythritol 4-phosphate => 4-(Cytidine 5'-diphospho)-2-C-methyl-D-erythritol. 2-C-Methyl-D-erythritol 4-phosphate + CTP <=> 4-(Cytidine 5'-diphospho)-2-C-methyl-D-erythritol + Diphosphate (R05633, EC 2.7.7.60). Catalysed by 2-C-methyl-D-erythritol 4-phosphate cytidylyltransferase / 2-C-methyl-D-erythritol 2,4-cyclodiphosphate synthase: ispDF (HPAKL86_03210).
(4) 4-(Cytidine 5'-diphospho)-2-C-methyl-D-erythritol => 2-Phospho-4-(cytidine 5'-diphospho)-2-C-methyl-D-erythritol. 4-(Cytidine 5'-diphospho)-2-C-methyl-D-erythritol + ATP <=> 2-Phospho-4-(cytidine 5'-diphospho)-2-C-methyl-D-erythritol + ADP (R05634, EC 2.7.1.148). Catalysed by 4-diphosphocytidyl-2-C-methyl-D-erythritol kinase: HPAKL86_01105.
(5) 2-Phospho-4-(cytidine 5'-diphospho)-2-C-methyl-D-erythritol => 2-C-Methyl-D-erythritol 2,4-cyclodiphosphate. 2-Phospho-4-(cytidine 5'-diphospho)-2-C-methyl-D-erythritol <=> 2-C-Methyl-D-erythritol 2,4-cyclodiphosphate + CMP (R05637, EC 4.6.1.12). Catalysed by 2-C-methyl-D-erythritol 4-phosphate cytidylyltransferase / 2-C-methyl-D-erythritol 2,4-cyclodiphosphate synthase: ispDF.
(6) 2-C-Methyl-D-erythritol 2,4-cyclodiphosphate => 1-Hydroxy-2-methyl-2-butenyl 4-diphosphate. 2-C-Methyl-D-erythritol 2,4-cyclodiphosphate + 2 Reduced ferredoxin <=> 1-Hydroxy-2-methyl-2-butenyl 4-diphosphate + H2O + 2 Oxidized ferredoxin (R08689, EC 1.17.7.1). Catalysed by (E)-4-hydroxy-3-methylbut-2-enyl-diphosphate synthase: ispG (HPAKL86_04515). Alternatively: 1-Hydroxy-2-methyl-2-butenyl 4-diphosphate + H2O + Oxidized flavodoxin <=> 2-C-Methyl-D-erythritol 2,4-cyclodiphosphate + Reduced flavodoxin (R10859, EC 1.17.7.3). Catalysed by (E)-4-hydroxy-3-methylbut-2-enyl-diphosphate synthase: ispG.
(7) 1-Hydroxy-2-methyl-2-butenyl 4-diphosphate => Isopentenyl diphosphate. 1-Hydroxy-2-methyl-2-butenyl 4-diphosphate + 2 Reduced ferredoxin + 2 H+ <=> Isopentenyl diphosphate + 2 Oxidized ferredoxin + H2O (R05884, EC 1.17.7.4). Catalysed by 4-hydroxy-3-methylbut-2-en-1-yl diphosphate reductase: ispH (HPAKL86_05620).
(8) Isopentenyl diphosphate <=> Dimethylallyl diphosphate. Reaction R01123. No gene is listed for this step.

[C10-C20 isoprenoid biosynthesis, bacteria (module M00364, partly present)]
(1) Dimethylallyl diphosphate + Isopentenyl diphosphate => Geranyl diphosphate. Dimethylallyl diphosphate + Isopentenyl diphosphate <=> Diphosphate + Geranyl diphosphate (R01658, EC 2.5.1.1). Catalysed by farnesyl diphosphate synthase: HPAKL86_03400.
(2) Geranyl diphosphate + Isopentenyl diphosphate => trans,trans-Farnesyl diphosphate. Geranyl diphosphate + Isopentenyl diphosphate <=> Diphosphate + trans,trans-Farnesyl diphosphate (R02003, EC 2.5.1.10). Catalysed by farnesyl diphosphate synthase: HPAKL86_03400.
(3) trans,trans-Farnesyl diphosphate + Isopentenyl diphosphate => Geranylgeranyl diphosphate. Reaction R02061. No gene is listed for this step.

[Further reactions]
  Acetyl-CoA <=> Acetoacetyl-CoA. 2 Acetyl-CoA <=> CoA + Acetoacetyl-CoA (R00238, EC 2.3.1.9). Catalysed by acetyl-CoA C-acetyltransferase: HPAKL86_03635.
  trans-Anhydromevalonate 5-phosphate => Isopentenyl phosphate. trans-Anhydromevalonate 5-phosphate <=> Isopentenyl phosphate + CO2 (R12895, EC 4.1.1.126). Catalysed by flavin prenyltransferase: HPAKL86_00560.
  1-Hydroxy-2-methyl-2-butenyl 4-diphosphate => Dimethylallyl diphosphate. Dimethylallyl diphosphate + 2 Oxidized ferredoxin + H2O <=> 1-Hydroxy-2-methyl-2-butenyl 4-diphosphate + 2 Reduced ferredoxin + 2 H+ (R08210, EC 1.17.7.4). Catalysed by 4-hydroxy-3-methylbut-2-en-1-yl diphosphate reductase: ispH.
  trans,trans-Farnesyl diphosphate => di-trans,poly-cis-Undecaprenyl diphosphate. trans,trans-Farnesyl diphosphate + 8 Isopentenyl diphosphate <=> di-trans,poly-cis-Undecaprenyl diphosphate + 8 Diphosphate (R06447, EC 2.5.1.31). Catalysed by undecaprenyl diphosphate synthase: HPAKL86_01270.
  trans,trans-Farnesyl diphosphate => all-trans-Octaprenyl diphosphate. trans,trans-Farnesyl diphosphate + 5 Isopentenyl diphosphate <=> all-trans-Octaprenyl diphosphate + 5 Diphosphate (R09248, EC 2.5.1.90). Catalysed by octaprenyl-diphosphate synthase: HPAKL86_02175.
